Gut microbiome atlas model msp_0044: Fatty acid elongation
Organism: Hungatella hathewayi 1 (metagenomic species pangenome msp_0044)
7 reactions.
The model file names no subsystems; reactions are grouped by the subsystem or pathway that their identifiers have in BiGG, VMH, KEGG or MetaCyc, so a group may be only a fragment of its pathway.

- CoA + 3-Oxohexanoyl-CoA → Acetyl-CoA + Butyryl-CoA in the cytosol. Acetyl-CoA:acetyl-CoA C-acetyltransferase (EC 2.3.1.9, 2.3.1.16), no gene assigned.
- (S)-3-Hydroxydodecanoyl-CoA ⇌ H2O + (2E)-Dodecenoyl-CoA in the cytosol. (S)-3-Hydroxydodecanoyl-CoA hydro-lyase (EC 4.2.1.17, 4.2.1.74), no gene assigned.
- (S)-3-Hydroxyhexadecanoyl-CoA ⇌ H2O + (2E)-Hexadecenoyl-CoA in the cytosol. (S)-3-Hydroxyhexadecanoyl-CoA hydro-lyase (EC 4.2.1.17, 4.2.1.74), no gene assigned.
- (S)-3-Hydroxytetradecanoyl-CoA ⇌ H2O + (2E)-Tetradecenoyl-CoA in the cytosol. (S)-3-Hydroxytetradecanoyl-CoA hydro-lyase (EC 4.2.1.17, 4.2.1.74), no gene assigned.
- (S)-Hydroxydecanoyl-CoA ⇌ H2O + (2E)-Decenoyl-CoA in the cytosol. (S)-Hydroxydecanoyl-CoA hydro-lyase (EC 4.2.1.17, 4.2.1.74), no gene assigned.
- (S)-Hydroxyoctanoyl-CoA ⇌ H2O + (2E)-Octenoyl-CoA in the cytosol. (S)-Hydroxyoctanoyl-CoA hydro-lyase (EC 4.2.1.17, 4.2.1.74), no gene assigned.
- (S)-Hydroxyhexanoyl-CoA ⇌ H2O + (2E)-Hexenoyl-CoA in the cytosol. (S)-Hydroxyhexanoyl-CoA hydro-lyase (EC 4.2.1.17, 4.2.1.74), no gene assigned.